Alanine, aspartate and glutamate metabolism in Dechloromonas agitata
Subsystem of 73030.0 (lanl/friendlyNets), a genome-scale metabolic model of Dechloromonas agitata. It holds 15 reactions and 22 genes.
The model file names no subsystems; reactions are grouped by the subsystem or pathway that their identifiers have in BiGG, VMH, KEGG or MetaCyc, so a group may be only a fragment of its pathway.

- 4-Oxobutanoate + H2O + NADP -> Succinate + NADPH + 2 H+ in the cytosol. Succinate-semialdehyde:NADP+ oxidoreductase (EC 1.2.1.16, 1.2.1.79), encoded by MBF1165600.1.
- H2O + 2 ATP + CO2 + NH3 -> Carbamoylphosphate + 2 ADP + Phosphate + 3 H+ in the cytosol. Carbon-dioxide:ammonia ligase (ADP-forming,carbamate-phosphorylating) (EC 6.3.4.16, 6.3.4.16-), encoded by MBF1165569.1.
- Citrulline + ATP + L-Aspartate -> PPi + AMP + 2 H+ + L-Argininosuccinate in the cytosol. L-Citrulline:L-aspartate ligase (AMP-forming) (EC 6.3.4.5), encoded by MBF1165038.1.
- L-Argininosuccinate <-> L-Arginine + Fumarate in the cytosol. 2-(Nomega-L-arginino)succinate arginine-lyase (fumarate-forming) (EC 4.3.2.1), encoded by MBF1165050.1.
- 2 H2O + NADP + 1-Pyrroline-5-carboxylate <-> NADPH + L-Glutamate + H+ in the cytosol. (S)-1-pyrroline-5-carboxylate:NADP+ oxidoreductase (EC 1.5.1.12), encoded by MBF1166428.1 or MBF1165217.1.
- 2-Oxoglutarate + L-Alanine <-> Pyruvate + L-Glutamate in the cytosol. L-Alanine:2-oxoglutarate aminotransferase (EC 2.6.1.2), encoded by MBF1165246.1.
- L-Glutamine + D-fructose-6-phosphate <-> L-Glutamate + D-Glucosamine phosphate in the cytosol. L-glutamine:D-fructose-6-phosphate isomerase (deaminating) (EC 2.6.1.16), encoded by MBF1163777.1.
- H2O + NAD + L-Glutamate <-> NADH + NH3 + 2-Oxoglutarate + H+ in the cytosol. L-Glutamate:NAD+ oxidoreductase (deaminating) (EC 1.4.1.2, 1.4.1.3, 1.4.1.4), encoded by MBF1165218.1.
- H2O + NADP + L-Glutamate <-> NADPH + NH3 + 2-Oxoglutarate + H+ in the cytosol. L-Glutamate:NADP+ oxidoreductase (deaminating) (EC 1.4.1.3, 1.4.1.4), encoded by MBF1163676.1 or MBF1165218.1 or MBF1164910.1 or MBF1164214.1 or MBF1163677.1.
- 2-Oxoglutarate + L-Aspartate <-> L-Glutamate + Oxaloacetate in the cytosol. L-Aspartate:2-oxoglutarate aminotransferase (EC 2.6.1.1), encoded by MBF1165877.1 or MBF1165690.1 or MBF1164507.1.
- ATP + NH3 + L-Glutamate -> ADP + Phosphate + L-Glutamine + H+ in the cytosol. L-Glutamate:ammonia ligase (ADP-forming) (EC 6.3.1.2), encoded by MBF1165554.1 or MBF1166032.1.
- L-Glutamine + H2O + ATP + L-Aspartate -> L-Asparagine + PPi + AMP + L-Glutamate + 2 H+ in the cytosol. L-aspartate:L-glutamine amido-ligase (AMP-forming) (EC 6.3.5.4), encoded by MBF1166008.1.
- NADP + 2 L-Glutamate <-> NADPH + 2-Oxoglutarate + L-Glutamine + H+ in the cytosol. L-Glutamate:NADP+ oxidoreductase (transaminating) (EC 1.4.1.13), encoded by MBF1163676.1 and MBF1163677.1.
- H2O + L-Glutamine -> NH3 + L-Glutamate in the cytosol. L-Glutamine amidohydrolase (EC 3.5.1.2, 3.5.1.38, 6.3.5.4), encoded by MBF1164375.1 or MBF1164376.1 or MBF1164968.1.
- L-Glutamine + 6-O-phosphonato-beta-D-fructofuranose -> L-Glutamate + D-Glucosamine phosphate in the cytosol. L-glutamine:D-fructose-6-phosphate isomerase (deaminating) (EC 2.6.1.16), no gene assigned.

Genes: MBF1165600.1, MBF1166008.1, MBF1165246.1, MBF1165050.1, MBF1163777.1, MBF1165218.1, MBF1165554.1, MBF1166032.1, MBF1165569.1, MBF1164375.1, MBF1164376.1, MBF1164968.1, MBF1163676.1, MBF1164910.1, MBF1164214.1, MBF1163677.1, MBF1165877.1, MBF1165690.1, MBF1164507.1, MBF1165038.1, MBF1166428.1, MBF1165217.1